One subsystem of GCF_964242285.1 (pascalaldo/bigg_models_data), a genome-scale metabolic model of an organism or community that the file does not name: 13 reactions and 16 genes.
The model file names no subsystems; reactions are grouped by the subsystem or pathway that their identifiers have in BiGG, VMH, KEGG or MetaCyc, so a group may be only a fragment of its pathway.

- H2O + Thiamin → 4-Amino-5-hydroxymethyl-2-methylpyrimidine + 4-Methyl-5-(2-hydroxyethyl)-thiazole + H+ in the cytosol. Aminopyrimidine aminohydrolase, no gene assigned.
- 4-(cytidine 5'-diphospho)-2-C-methyl-D-erythritol + ATP → 2-phospho-4-(cytidine 5'-diphospho)-2-C-methyl-D-erythritol + ADP + H+ in the cytosol. 4-(cytidine 5'-diphospho)-2-C-methyl-D-erythritol kinase, encoded by CLOINNGCF_964242285_01940.
- ATP + GTP → AMP + Guanosine 3'-diphosphate 5'-triphosphate + H+ in the cytosol. ATP:GTP 3'-diphosphotransferase (EC 2.7.6.5), encoded by CLOINNGCF_964242285_13025. Rhea 22088, 22089; KEGG R00429; MetaNetX MNXR100457.
- ATP + NAD+ → ADP + NADP+ + H+ in the cytosol. NAD kinase, encoded by CLOINNGCF_964242285_02610.
- Phosphate + N Ribosylnicotinamide ⇌ Nicotinamide + Alpha-D-Ribose 1-phosphate + H+ in the cytosol. Purine-nucleoside phosphorylase, encoded by CLOINNGCF_964242285_18855.
- ATP + Pyridoxal → ADP + Pyridoxal 5'-phosphate + H+ in the cytosol. Pyridoxal kinase, no gene assigned.
- Fe2+ + Staphyloferrin A ⇌ Iron bound extracellular staphyloferrin A in the extracellular space. Staphyloferrin A Mediated Iron Acquisition, encoded by CLOINNGCF_964242285_01190.
- Fe2+ + Staphyloferrin B ⇌ Iron bound extracellular staphyloferrin B in the extracellular space. Staphyloferrin B Mediated Iron Acquisition, encoded by CLOINNGCF_964242285_01190.
- Hydrogen peroxide + Reduced thioredoxin → 2 H2O + Oxidized thioredoxin in the cytosol. Hydrogen peroxide reductase (thioredoxin) (EC 1.11.1.15, 1.11.1.16), encoded by CLOINNGCF_964242285_08440 or CLOINNGCF_964242285_11830 or CLOINNGCF_964242285_13305 or CLOINNGCF_964242285_14555 or (CLOINNGCF_964242285_01120 and CLOINNGCF_964242285_10900) or (CLOINNGCF_964242285_07060 and CLOINNGCF_964242285_10900) or (CLOINNGCF_964242285_08440 and CLOINNGCF_964242285_11830) or (CLOINNGCF_964242285_09285 and CLOINNGCF_964242285_11830) or (CLOINNGCF_964242285_11830 and CLOINNGCF_964242285_14555). MetaNetX MNXR104815.
- ATP + L-Cysteine + 1-deoxy-D-xylulose 5-phosphate + L-Tyrosine → 4-Hydroxy-benzyl alcohol + 4-Methyl-5-(2-phosphoethyl)-thiazole + L-Alanine + AMP + CO2 + H2O + Diphosphate + H+ in the cytosol. Thiazole phosphate synthesis, encoded by CLOINNGCF_964242285_00845.
- ATP + Thiamin → AMP + Thiamine diphosphate + H+ in the cytosol. Thiamine diphosphokinase, encoded by CLOINNGCF_964242285_03930.
- N-Lipoyl gcvh-L protein + NAD+ → N-Lipoyl ADP-ribose gcvh-L protein + Nicotinamide in the cytosol. GcvH-L complex ADP ribosylation, no gene assigned.
- N-Lipoyl ADP-ribose gcvh-L protein + H2O → ADPribose + N-Lipoyl gcvh-L protein + H+ in the cytosol. GcvH-L complex reverse ADP ribosylation, encoded by CLOINNGCF_964242285_01885.

Subsystem: Cofactor and Prosthetic Group Metabolism